One subsystem of agita_genomic (mishakula-group/Dechloromonas_agitata_GSM), a genome-scale metabolic model of an organism or community that the file does not name: 28 reactions and 2 genes.

1. Oleoyl-CoA hydrolase, EC 3.1.2.2
   H2O-c0 + Oleoyl-CoA-c0 => H+-c0 + CoA-c0 + Oleate-c0  (cytosol)

2. Butanoate:CoA ligase (AMP-forming), EC 6.2.1.3
   ATP-c0 + CoA-c0 + Butyrate => PPi-c0 + H+-c0 + AMP-c0 + Butyryl-CoA-c0  (cytosol)
   Genes: NZ_KI912532_1_2278586_2280244 or NZ_KI912532_1_615450_613840

3. fatty-acid--CoA ligase (Iso-C16:1), EC 6.2.1.3
   ATP-c0 + CoA-c0 + Fatty acid (Iso-C16-c0 <=> PPi-c0 + H+-c0 + AMP-c0 + Iso-C16:1 CoA  (cytosol)
   Genes: NZ_KI912532_1_2278586_2280244 or NZ_KI912532_1_615450_613840

4. fatty-acid--CoA ligase (anteiso-C17:1), EC 6.2.1.3
   ATP-c0 + CoA-c0 + Fatty acid (Anteiso-C17-c0 <=> PPi-c0 + H+-c0 + AMP-c0 + Anteiso-C17:1 CoA  (cytosol)
   Genes: NZ_KI912532_1_2278586_2280244 or NZ_KI912532_1_615450_613840

5. fatty-acid--CoA ligase (Iso-C17:1), EC 6.2.1.3
   ATP-c0 + CoA-c0 + Fatty acid (Iso-C17-c0 <=> PPi-c0 + H+-c0 + AMP-c0 + Iso-C17:1 CoA  (cytosol)
   Genes: NZ_KI912532_1_2278586_2280244 or NZ_KI912532_1_615450_613840

6. Palmitate:CoA ligase (AMP-forming), EC 6.2.1.3
   ATP-c0 + CoA-c0 + Palmitate-c0 => PPi-c0 + H+-c0 + AMP-c0 + Palmitoyl-CoA-c0  (cytosol)
   Genes: NZ_KI912532_1_2278586_2280244 or NZ_KI912532_1_615450_613840

7. Palmitoyl-CoA hydrolase, EC 3.1.2.2
   H2O-c0 + Palmitoyl-CoA-c0 => H+-c0 + CoA-c0 + Palmitate-c0  (cytosol)

8. FACOAL170(anteiso), EC 6.2.1.3
   ATP-c0 + CoA-c0 + fa12 => PPi-c0 + AMP-c0 + fa12coa  (cytosol)
   Genes: NZ_KI912532_1_2278586_2280244 or NZ_KI912532_1_615450_613840

9. FACOAL170(ISO), EC 6.2.1.3
   ATP-c0 + CoA-c0 + fa11 => PPi-c0 + AMP-c0 + fa11coa  (cytosol)
   Genes: NZ_KI912532_1_2278586_2280244 or NZ_KI912532_1_615450_613840

10. acyl-coenzyme A ligase, EC 6.2.1.3
   ATP-c0 + CoA-c0 + Myristic acid => PPi-c0 + H+-c0 + AMP-c0 + Myristoyl-CoA-c0  (cytosol)
   Genes: NZ_KI912532_1_2278586_2280244 or NZ_KI912532_1_615450_613840

11. myristoyl-CoA hydrolase, EC 3.1.2.2
   H2O-c0 + Myristoyl-CoA-c0 => H+-c0 + CoA-c0 + Myristic acid  (cytosol)

12. fatty-acid-CoA ligase (decanoate transport via vectoral Co-A coupling), EC 6.2.1.3
   ATP-c0 [cytosol] + CoA-c0 [cytosol] + H+-e0 [extracellular] + Decanoate [extracellular] => PPi-c0 [cytosol] + 2 H+-c0 [cytosol] + AMP-c0 [cytosol] + Decanoyl-CoA-c0 [cytosol]
   Genes: NZ_KI912532_1_2278586_2280244 or NZ_KI912532_1_615450_613840

13. decanoyl-CoA hydrolase, EC 3.1.2.2
   H2O-c0 + Decanoyl-CoA-c0 => H+-c0 + CoA-c0 + Decanoate  (cytosol)

14. fatty-acid-CoA ligase (dodecanoate transport via vectoral Co-A coupling), EC 6.2.1.3
   ATP-c0 [cytosol] + CoA-c0 [cytosol] + H+-e0 [extracellular] + ddca [extracellular] => PPi-c0 [cytosol] + 2 H+-c0 [cytosol] + AMP-c0 [cytosol] + Lauroyl-CoA-c0 [cytosol]
   Genes: NZ_KI912532_1_2278586_2280244 or NZ_KI912532_1_615450_613840

15. lauroyl-CoA hydrolase, EC 3.1.2.2
   H2O-c0 + Lauroyl-CoA-c0 => H+-c0 + CoA-c0 + ddca  (cytosol)

16. fatty-acid-CoA ligase (tetradecanoate transport via vectoral Co-A coupling), EC 6.2.1.3
   ATP-c0 [cytosol] + CoA-c0 [cytosol] + H+-e0 [extracellular] + Myristic acid [extracellular] => PPi-c0 [cytosol] + 2 H+-c0 [cytosol] + AMP-c0 [cytosol] + Myristoyl-CoA-c0 [cytosol]
   Genes: NZ_KI912532_1_2278586_2280244 or NZ_KI912532_1_615450_613840

17. fatty-acid-CoA ligase (tetradecenoate transport via vectoral Co-A coupling), EC 6.2.1.3
   ATP-c0 [cytosol] + CoA-c0 [cytosol] + H+-e0 [extracellular] + tetradecenoate [extracellular] => PPi-c0 [cytosol] + H+-c0 [cytosol] + AMP-c0 [cytosol] + Tetradecenoyl-CoA [cytosol]
   Genes: NZ_KI912532_1_2278586_2280244 or NZ_KI912532_1_615450_613840

18. fatty-acid-CoA ligase (hexadecanoate transport via vectoral Co-A coupling), EC 6.2.1.3
   ATP-c0 [cytosol] + CoA-c0 [cytosol] + H+-e0 [extracellular] + Palmitate-e0 [extracellular] => PPi-c0 [cytosol] + 2 H+-c0 [cytosol] + AMP-c0 [cytosol] + Palmitoyl-CoA-c0 [cytosol]
   Genes: NZ_KI912532_1_2278586_2280244 or NZ_KI912532_1_615450_613840

19. fatty-acid-CoA ligase (hexadecenoate transport via vectoral Co-A coupling), EC 6.2.1.3
   ATP-c0 [cytosol] + CoA-c0 [cytosol] + H+-e0 [extracellular] + hexadecenoate [extracellular] => PPi-c0 [cytosol] + H+-c0 [cytosol] + AMP-c0 [cytosol] + Hexadecenoyl-CoA [cytosol]
   Genes: NZ_KI912532_1_2278586_2280244 or NZ_KI912532_1_615450_613840

20. fatty-acid-CoA ligase (octadecanoate transport via vectoral Co-A coupling), EC 6.2.1.3
   ATP-c0 [cytosol] + CoA-c0 [cytosol] + H+-e0 [extracellular] + ocdca-e0 [extracellular] => PPi-c0 [cytosol] + 2 H+-c0 [cytosol] + AMP-c0 [cytosol] + strcoa-c0 [cytosol]
   Genes: NZ_KI912532_1_2278586_2280244 or NZ_KI912532_1_615450_613840

21. Stearoyl-CoA hydrolase, EC 3.1.2.2
   H2O-c0 + strcoa-c0 => H+-c0 + CoA-c0 + ocdca-c0  (cytosol)

22. fatty-acid-CoA ligase (octadecenoate transport via vectoral Co-A coupling), EC 6.2.1.3
   ATP-c0 [cytosol] + CoA-c0 [cytosol] + H+-e0 [extracellular] + octadecenoate [extracellular] => PPi-c0 [cytosol] + H+-c0 [cytosol] + AMP-c0 [cytosol] + Octadecenoyl-CoA [cytosol]
   Genes: NZ_KI912532_1_2278586_2280244 or NZ_KI912532_1_615450_613840

23. fatty-acid-CoA ligase (hexanoate transport via vectoral Co-A coupling), EC 6.2.1.3
   ATP-c0 [cytosol] + CoA-c0 [cytosol] + H+-e0 [extracellular] + Hexanoate-e0 [extracellular] => PPi-c0 [cytosol] + 2 H+-c0 [cytosol] + AMP-c0 [cytosol] + Hexanoyl-CoA [cytosol]
   Genes: NZ_KI912532_1_2278586_2280244 or NZ_KI912532_1_615450_613840

24. fatty-acid-CoA ligase (octanoate transport via vectoral Co-A coupling), EC 6.2.1.3
   ATP-c0 [cytosol] + CoA-c0 [cytosol] + H+-e0 [extracellular] + octanoate-e0 [extracellular] => PPi-c0 [cytosol] + 2 H+-c0 [cytosol] + AMP-c0 [cytosol] + Octanoyl-CoA-c0 [cytosol]
   Genes: NZ_KI912532_1_2278586_2280244 or NZ_KI912532_1_615450_613840

25. octanoyl-CoA ligase, EC 6.2.1.3
   ATP-c0 + CoA-c0 + octanoate-c0 => PPi-c0 + H+-c0 + AMP-c0 + Octanoyl-CoA-c0  (cytosol)
   Genes: NZ_KI912532_1_2278586_2280244 or NZ_KI912532_1_615450_613840

26. acyl-coenzyme A ligase, EC 6.2.1.3
   ATP-c0 + CoA-c0 + ocdca-c0 => PPi-c0 + H+-c0 + AMP-c0 + strcoa-c0  (cytosol)
   Genes: NZ_KI912532_1_2278586_2280244 or NZ_KI912532_1_615450_613840

27. acyl-coenzyme A ligase, EC 6.2.1.3
   ATP-c0 + CoA-c0 + ddca => PPi-c0 + H+-c0 + AMP-c0 + Lauroyl-CoA-c0  (cytosol)
   Genes: NZ_KI912532_1_2278586_2280244 or NZ_KI912532_1_615450_613840

28. fatty-acid--CoA ligase (decanoate), peroxisomal, EC 6.2.1.3
   ATP-c0 + CoA-c0 + Decanoate => PPi-c0 + H+-c0 + AMP-c0 + Decanoyl-CoA-c0  (cytosol)
   Genes: NZ_KI912532_1_2278586_2280244 or NZ_KI912532_1_615450_613840

Subsystem: stearate biosynthesis I (animals and fungi)